Glycolysis / Gluconeogenesis in Roseomonas mucosa
Subsystem of 207340.11 (emmamglass/ProbioticsAndWomensHealth), a genome-scale metabolic model of Roseomonas mucosa. It holds 28 reactions and 65 genes.
The model file names no subsystems; reactions are grouped by the subsystem or pathway that their identifiers have in BiGG, VMH, KEGG or MetaCyc, so a group may be only a fragment of its pathway.
The model names genes by KEGG entries, such as bpar:BN117_4125. These are probably homologs, not this organism's own genes.

1. (S)-Lactate:NAD+ oxidoreductase, EC 1.1.1.27
   L-Lactate + NAD <-> NADH + Pyruvate + H+  (cytosol)
   Genes: bpar:BN117_4125 or ros:CTJ15_14300

2. pyruvate dehydrogenase E1 component alpha subunit, EC 1.2.4.1, 2.2.1.6, 4.1.1.1
   Pyruvate + TPP + H+ -> CO2 + 2-Hydroxyethyl-ThPP  (cytosol)
   Genes: rmuc:FOB66_07210 or rgi:RGI145_19790 or rmuc:FOB66_10205 or ros:CTJ15_08410 or ros:CTJ15_17695 or rmuc:FOB66_02675 or rmuc:FOB66_07205 or rmuc:FOB66_04025 or ros:CTJ15_11980

3. 2-(alpha-Hydroxyethyl)thiamine diphosphate:lipoamide, EC 1.2.4.1
   Lipoamide + 2-Hydroxyethyl-ThPP <-> TPP + S-Acetyldihydrolipoamide  (cytosol)
   Genes: rgi:RGI145_19790 or rmuc:FOB66_10205 or ros:CTJ15_08410

4. DIHYDLIPACETRANS-RXN, EC 2.3.1.12
   Dihydrolipoamide + Acetyl-CoA <-> CoA + S-Acetyldihydrolipoamide  (cytosol)
   Genes: rmuc:FOB66_10210 or nag:AArcMg_1569

5. ATP:pyruvate 2-O-phosphotransferase, EC 2.7.1.40
   ADP + Phosphoenolpyruvate + H+ <-> ATP + Pyruvate  (cytosol)
   Genes: ros:CTJ15_11025 or rmuc:FOB66_21325

6. Ethanol:Cytochrome C Oxidoreductase, EC 1.1.2.8
   Ethanol + Pyrroloquinoline-quinone -> Acetaldehyde + PQQH2  (cytosol)
   Genes: gba:J421_2725 or jaj:EKL02_10375 or bbet:F8237_17820

7. Aldehyde Dehydrogenase, Putative / Antiquitin, Putative, EC 1.2.1.3, 1.2.1.4, 1.2.1.5
   H2O + NADP + Acetaldehyde <-> NADPH + Acetate + 2 H+  (cytosol)
   Genes: rmuc:FOB66_19405

8. Aldehyde Dehydrogenase, Putative (Aldh), EC 1.2.1.3, 1.2.1.5
   H2O + NAD + Acetaldehyde <-> NADH + Acetate + 2 H+  (cytosol)
   Genes: sld:T261_0279 or fsy:FsymDg_1887 or rmuc:FOB66_04205

9. Acetyl-Coa Synthetase, EC 6.2.1.1
   ATP + CoA + Acetate -> PPi + AMP + Acetyl-CoA + H+  (cytosol)
   Genes: msv:Mesil_1587 or thb:N186_05780 or azz:DEW08_02685 or ros:CTJ15_18885

10. Acetate--Coa Ligase (Adp-Forming), EC 6.2.1.13
   ATP + CoA + Acetate <-> ADP + Phosphate + Acetyl-CoA  (cytosol)
   Genes: kcr:Kcr_0115

11. ALCOHOL-DEHYDROG-RXN, EC 1.1.1.1, 1.1.1.71
   NAD + Ethanol <-> NADH + H+ + Acetaldehyde  (cytosol)
   Genes: pmy:Pmen_0120 or rmuc:FOB66_19400 or hma:pNG7103 or pca:Pcar_2506 or bxe:Bxe_C1266 or reh:H16_B1699 or ros:CTJ15_10805 or rpe:RPE_2019 or rle:pRL100135 or dru:Desru_2528 or rle:pRL90098 or bpt:Bpet3517

12. Aldose 1-epimerase, EC 5.1.3.3
   D-Glucose <-> beta-D-Glucose  (cytosol)
   Genes: synp:Syn7502_02178 or ros:CTJ15_15560

13. Glucokinase, EC 2.7.1.1, 2.7.1.2
   ATP + beta-D-Glucose <-> ADP + H+ + beta-D-Glucose 6-phosphate  (cytosol)
   Genes: rmuc:FOB66_17010 or gao:A2G06_08525

14. Glucose-6-Phosphate Isomerase, EC 5.1.3.15, 5.3.1.9
   D-glucose-6-phosphate <-> beta-D-Glucose 6-phosphate  (cytosol)
   Genes: xsa:SB85_13350 or ros:CTJ15_14755

15. Glucose-6-Phosphate Isomerase, EC 5.3.1.9
   beta-D-Glucose 6-phosphate <-> D-fructose-6-phosphate  (cytosol)
   Genes: ros:CTJ15_14755

16. ATP:oxaloacetate carboxy-lyase (transphosphorylating), EC 4.1.1.49
   ATP + Oxaloacetate <-> ADP + CO2 + Phosphoenolpyruvate  (cytosol)
   Genes: rmuc:FOB66_19265

17. 14-3-2-protein, EC 4.2.1.11
   2-Phospho-D-glycerate <-> H2O + Phosphoenolpyruvate  (cytosol)
   Genes: ros:CTJ15_08400

18. 3-PGK, EC 2.7.2.3
   ATP + 3-Phosphoglycerate <-> ADP + 1,3-Bisphospho-D-glycerate  (cytosol)
   Genes: dsd:GD606_04755 or rmuc:FOB66_09035

19. 3-phosphoglyceraldehyde dehydrogenase, EC 1.2.1.12, 1.2.1.59
   NAD + Phosphate + Glyceraldehyde3-phosphate <-> NADH + H+ + 1,3-Bisphospho-D-glycerate  (cytosol)
   Genes: bvc:CEP68_09070 or ros:CTJ15_10415

20. ATP:alpha-D-glucose 6-phosphotransferase, EC 2.7.1.1, 2.7.1.2
   ATP + ALPHA-D-GLUCOSE <-> 6-O-phosphonato-alpha-D-glucopyranose + ADP + H+  (cytosol)
   Genes: rmuc:FOB66_17010 or gao:A2G06_08525

21. RXN-6182, EC 5.3.1.9
   6-O-phosphonato-alpha-D-glucopyranose <-> 6-O-phosphonato-beta-D-fructofuranose  (cytosol)
   Genes: ros:CTJ15_14755

22. 6-phosphofructokinase, EC 2.7.1.11
   ATP + 6-O-phosphonato-beta-D-fructofuranose <-> ADP + H+ + 1,6-di-O-phosphonato-beta-D-fructofuranose  (cytosol)
   Genes: ros:CTJ15_06350

23. 1,6-Diphosphofructose aldolase, EC 4.1.2.13
   1,6-di-O-phosphonato-beta-D-fructofuranose <-> Glycerone-phosphate + Glyceraldehyde3-phosphate  (cytosol)
   Genes: ros:CTJ15_16205 or rmuc:FOB66_12695

24. Triosephosphate Isomerase, EC 5.3.1.1
   Glyceraldehyde3-phosphate <-> Glycerone-phosphate  (cytosol)
   Genes: acia:SE86_07320 or ros:CTJ15_08375

25. D-fructose 1,6-diphosphatase, EC 3.1.3.11
   H2O + 1,6-di-O-phosphonato-beta-D-fructofuranose <-> Phosphate + 6-O-phosphonato-beta-D-fructofuranose  (cytosol)
   Genes: ros:CTJ15_10455

26. Enzyme N6-(Dihydrolipoyl)Lysine:Nad+ Oxidoreductase; Dihydrolipoyl Dehydrogenase, EC 1.8.1.4
   NAD + Dihydrolipoamide-E <-> NADH + H+ + Enzyme N6-(lipoyl)lysine  (cytosol)
   Genes: tos:Theos_2095 or rmuc:FOB66_10225 or ros:CTJ15_14665 or des:DSOUD_2790

27. Phosphoglucomutase, EC 5.4.2.2, 5.4.2.5
   Glucose-1-phosphate <-> D-glucose-6-phosphate  (cytosol)
   Genes: salx:SALLE_v1c03860

28. 2-Phospho-D-glycerate 2,3-phosphomutase, EC 5.4.2.1, 5.4.2.11, 5.4.2.12
   3-Phosphoglycerate <-> 2-Phospho-D-glycerate  (cytosol)
   Genes: ros:CTJ15_22180 or rmuc:FOB66_17485 or asz:ASN_343

Genes: xsa:SB85_13350, ros:CTJ15_14755, bpar:BN117_4125, ros:CTJ15_14300, gba:J421_2725, jaj:EKL02_10375, bbet:F8237_17820, rmuc:FOB66_19405, synp:Syn7502_02178, ros:CTJ15_15560, rmuc:FOB66_07210, rgi:RGI145_19790, rmuc:FOB66_10205, ros:CTJ15_08410, ros:CTJ15_17695, rmuc:FOB66_02675, rmuc:FOB66_07205, rmuc:FOB66_04025, ros:CTJ15_11980, sld:T261_0279, fsy:FsymDg_1887, rmuc:FOB66_04205, pmy:Pmen_0120, rmuc:FOB66_19400, hma:pNG7103, pca:Pcar_2506, bxe:Bxe_C1266, reh:H16_B1699, ros:CTJ15_10805, rpe:RPE_2019, rle:pRL100135, dru:Desru_2528, rle:pRL90098, bpt:Bpet3517, rmuc:FOB66_19265, dsd:GD606_04755, rmuc:FOB66_09035, ros:CTJ15_08400, msv:Mesil_1587, thb:N186_05780, azz:DEW08_02685, ros:CTJ15_18885, ros:CTJ15_16205, rmuc:FOB66_12695, rmuc:FOB66_17010, gao:A2G06_08525, ros:CTJ15_06350, acia:SE86_07320, ros:CTJ15_08375, bvc:CEP68_09070, ros:CTJ15_10415, rmuc:FOB66_10210, nag:AArcMg_1569, tos:Theos_2095, rmuc:FOB66_10225, ros:CTJ15_14665, des:DSOUD_2790, ros:CTJ15_11025, rmuc:FOB66_21325, salx:SALLE_v1c03860, ros:CTJ15_22180, rmuc:FOB66_17485, asz:ASN_343, kcr:Kcr_0115, ros:CTJ15_10455